One subsystem of Nostoc-punctiforme (paromita98/RECONSTRUCTION-OF-GENOME-SCALE-METABOLIC-MODEL), a genome-scale metabolic model of Nostoc punctiforme: 46 reactions and 9 genes.

1. Ethanol:NAD+ oxidoreductase, EC 1.1.1.1
   NAD + Ethanol <-> H+ + NADH + Acetaldehyde  (cytosol)
   Genes: NC_010628_1_7714506_7713340

2. Acetaldehyde:NAD+ oxidoreductase, EC 1.2.1.3, 1.1.1.70
   H2O + NAD + Acetaldehyde -> 2 H+ + NADH + Acetate  (cytosol)
   Genes: NC_010628_1_1438406_1439881 or NC_010628_1_6551287_6552795 or NC_010628_1_981508_982773

3. Acetaldehyde:NADP+ oxidoreductase, EC 1.2.1.5
   H2O + NADP + Acetaldehyde -> 2 H+ + NADPH + Acetate  (cytosol)
   Genes: NC_010628_1_1438406_1439881

4. 3-aminopropanal:NAD+ oxidoreductase, EC 1.2.1.3, 1.1.1.70
   2 H+ + NADH + beta-Alanine <-> H2O + NAD + 3-Aminopropanal  (cytosol)
   Genes: NC_010628_1_1438406_1439881 or NC_010628_1_6551287_6552795 or NC_010628_1_981508_982773

5. Glycerol:NAD+ oxidoreductase, EC 1.1.1.1
   NAD + Glycerol <-> H+ + NADH + D-Glyceraldehyde  (cytosol)
   Genes: NC_010628_1_2990710_2989949 or NC_010628_1_7714506_7713340

6. Retinol:NAD+ oxidoreductase, EC 1.1.1.1
   NAD + Retinol <-> H+ + NADH + Retinal  (cytosol)
   Genes: NC_010628_1_7714506_7713340

7. Propane-1,3-diol:NAD+ 1-oxidoreductase, EC 1.1.1.1
   H+ + NADH + Propanal <-> NAD + Optal  (cytosol)
   Genes: NC_010628_1_7714506_7713340

8. Phenylethylalcohol:NAD+ oxidoreductase, EC 1.1.1.1
   NAD + 2-phenylethanol <-> H+ + NADH + alpha-Tolualdehyde  (cytosol)
   Genes: NC_010628_1_7714506_7713340

9. Phenylacetaldehyde:NAD+ oxidoreductase, EC 1.2.1.39
   H2O + NAD + alpha-Tolualdehyde <-> H+ + NADH + PACT  (cytosol)
   Genes: NC_010628_1_1438397_1439881 or NC_010628_1_6551287_6552795

10. Aldehyde:NADP+ oxidoreductase, EC 1.2.1.5
   H2O + NADP + alpha-Tolualdehyde <-> H+ + NADPH + PACT  (cytosol)
   Genes: NC_010628_1_1438406_1439881 or NC_010628_1_6551287_6552795

11. 3,4-Dihydroxyphenylacetaldehyde:NAD+ oxidoreductase, EC 1.2.1.3, 1.1.1.70
   H2O + NAD + Protocatechuatealdehyde <-> 2 H+ + NADH + Homoprotocatechuate  (cytosol)
   Genes: NC_010628_1_1438448_1439881 or NC_010628_1_6551287_6552795 or NC_010628_1_981508_982773

12. 3,4-Dihydroxyphenylacetaldehyde:NADP+ oxidoreductase, EC 1.2.1.5
   H2O + NADP + Protocatechuatealdehyde <-> 2 H+ + NADPH + Homoprotocatechuate  (cytosol)
   Genes: NC_010628_1_1438406_1439881 or NC_010628_1_6551287_6552795

13. 4-Hydroxyphenylethanol:NAD+ oxidoreductase, EC 1.1.1.1
   NAD + Tyrosol <-> H+ + NADH + 4-Hydroxyphenylacetaldehyde  (cytosol)
   Genes: NC_010628_1_7714506_7713340

14. 4-Hydroxyphenylacetaldehyde:NAD+ oxidoreductase, EC 1.2.1.53
   H2O + NAD + 4-Hydroxyphenylacetaldehyde <-> 2 H+ + NADH + 4-Hydroxyphenylacetate  (cytosol)
   Genes: NC_010628_1_1438391_1439881 or NC_010628_1_5750450_5749086

15. 4-Hydroxyphenylacetaldehyde:NADP+ oxidoreductase, EC 1.2.1.5
   H2O + NADP + 4-Hydroxyphenylacetaldehyde <-> 2 H+ + NADPH + 4-Hydroxyphenylacetate  (cytosol)
   Genes: NC_010628_1_1438406_1439881 or NC_010628_1_6551287_6552795

16. rxn03282, EC 1.1.1.1
   NAD + 5beta-Cholestane-3alpha,7alpha,26-triol <-> H+ + NADH + 3alpha,7alpha-Dihydroxy-5beta-cholestan-26-al  (cytosol)
   Genes: NC_010628_1_7714506_7713340

17. 3,4-Dihydroxyphenylethyleneglycol:NAD+ oxidoreductase, EC 1.1.1.1
   NAD + 3,4-Dihydroxyphenylethyleneglycol <-> H+ + NADH + 3,4-Dihydroxymandelaldehyde  (cytosol)
   Genes: NC_010628_1_7714506_7713340

18. 3,4-Dihydroxymandelaldehyde:NAD+ oxidoreductase, EC 1.2.1.3, 1.1.1.70
   H2O + NAD + 3,4-Dihydroxymandelaldehyde <-> 2 H+ + NADH + Dihydroxymandelic acid  (cytosol)
   Genes: NC_010628_1_1438406_1439881 or NC_010628_1_6551287_6552795 or NC_010628_1_981508_982773

19. 3,4-Dihydroxymandelaldehyde:NADP+ oxidoreductase, EC 1.2.1.5
   H2O + NADP + 3,4-Dihydroxymandelaldehyde <-> 2 H+ + NADPH + Dihydroxymandelic acid  (cytosol)
   Genes: NC_010628_1_1438406_1439881 or NC_010628_1_6551287_6552795

20. 3-Methoxy-4-hydroxyphenylacetaldehyde:NAD+ oxidoreductase, EC 1.2.1.5
   H2O + NAD + 3-Methoxy-4-hydroxyphenylacetaldehyde <-> 2 H+ + NADH + Homovanillate  (cytosol)
   Genes: NC_010628_1_1438406_1439881 or NC_010628_1_6551287_6552795

21. 3-Methoxy-4-hydroxyphenylacetaldehyde:NADP+ oxidoreductase, EC 1.2.1.5
   H2O + NADP + 3-Methoxy-4-hydroxyphenylacetaldehyde <-> 2 H+ + NADPH + Homovanillate  (cytosol)
   Genes: NC_010628_1_1438406_1439881 or NC_010628_1_6551287_6552795

22. 3-Methoxy-4-hydroxyphenylglycolaldehyde:NAD+ oxidoreductase, EC 1.2.1.3, 1.1.1.70
   H2O + NAD + 3-Methoxy-4-hydroxyphenylglycolaldehyde <-> 2 H+ + NADH + Vanillylmandelic acid  (cytosol)
   Genes: NC_010628_1_1438406_1439881 or NC_010628_1_6551287_6552795 or NC_010628_1_981508_982773

23. 3-Methoxy-4-hydroxyphenylglycolaldehyde:NADP+ oxidoreductase, EC 1.2.1.5
   H2O + NADP + 3-Methoxy-4-hydroxyphenylglycolaldehyde <-> 2 H+ + NADPH + Vanillylmandelic acid  (cytosol)
   Genes: NC_010628_1_1438406_1439881 or NC_010628_1_6551287_6552795

24. 3-Methylimidazole acetaldehyde:NAD+ oxidoreductase, EC 1.2.1.5
   H2O + NAD + Methylimidazoleacetaldehyde <-> 2 H+ + NADH + Methylimidazoleacetate  (cytosol)
   Genes: NC_010628_1_1438406_1439881 or NC_010628_1_6551287_6552795

25. 3-Methylbutanol:NAD(P) oxidoreductase, EC 1.1.1.1
   NAD + Isoamyl alcohol <-> H+ + NADH + 3-Methylbutanal  (cytosol)
   Genes: NC_010628_1_7714506_7713340

26. 1-hydroxymethylnaphthalene:NAD+ oxidoreductase, EC 1.1.1.1
   NAD + 1-Naphthalenemethanol <-> H+ + NADH + 1-Naphthaldehyde  (cytosol)
   Genes: NC_010628_1_7714506_7713340

27. (2-naphthyl)methanol:NAD+ oxidoreductase, EC 1.1.1.1
   NAD + (2-Naphthyl)methanol <-> H+ + NADH + 2-Naphthaldehyde  (cytosol)
   Genes: NC_010628_1_7714506_7713340

28. Chloral:NAD(P)+ oxidoreductase, EC 1.2.1.5
   NAD + Chloral hydrate -> 2 H+ + NADH + Trichloroacetate  (cytosol)
   Genes: NC_010628_1_1438406_1439881 or NC_010628_1_6551287_6552795

29. Trichloroethanol:NAD+ oxidoreductase, EC 1.1.1.1
   H+ + NADH + Chloral hydrate -> H2O + NAD + Trichloroethanol  (cytosol)
   Genes: NC_010628_1_7714506_7713340

30. aldehyde dehydrogenase [NAD(P)+], EC 1.2.1.5
   H2O + NAD + Butanal -> 2 H+ + NADH + Butyrate  (cytosol)
   Genes: NC_010628_1_1438406_1439881 or NC_010628_1_6551287_6552795

31. aldehyde dehydrogenase (indole-3-acetaldehyde, NADP), mitochondrial, EC 1.2.1.5
   H2O + NADP + Indoleacetaldehyde <-> 2 H+ + NADPH + Indoleacetate  (cytosol)
   Genes: NC_010628_1_1438406_1439881 or NC_010628_1_6551287_6552795

32. aldehyde dehydrogenase [NAD(P)+], EC 1.2.1.5
   H2O + NAD + Decanal <-> 2 H+ + NADH + Decanoate  (cytosol)
   Genes: NC_010628_1_1438406_1439881 or NC_010628_1_6551287_6552795

33. aldehyde dehydrogenase [NAD(P)+], EC 1.2.1.5
   H2O + NAD + Dodecanal <-> 2 H+ + NADH + ddca  (cytosol)
   Genes: NC_010628_1_1438406_1439881 or NC_010628_1_6551287_6552795

34. aldehyde dehydrogenase [NAD(P)+], EC 1.2.1.5
   H2O + NAD + tetradecanal <-> 2 H+ + NADH + Myristic acid  (cytosol)
   Genes: NC_010628_1_1438406_1439881 or NC_010628_1_6551287_6552795

35. aldehyde dehydrogenase [NAD(P)+], EC 1.2.1.5
   H2O + NAD + pentanal <-> 2 H+ + NADH + Valerate  (cytosol)
   Genes: NC_010628_1_1438406_1439881 or NC_010628_1_6551287_6552795

36. aldehyde dehydrogenase [NAD(P)+], EC 1.2.1.5
   H2O + NAD + hexanal <-> 2 H+ + NADH + Hexanoate  (cytosol)
   Genes: NC_010628_1_1438406_1439881 or NC_010628_1_6551287_6552795

37. aldehyde dehydrogenase [NAD(P)+], EC 1.2.1.5
   H2O + NAD + Heptanal <-> 2 H+ + NADH + HPA  (cytosol)
   Genes: NC_010628_1_1438406_1439881 or NC_010628_1_6551287_6552795

38. aldehyde dehydrogenase [NAD(P)+], EC 1.2.1.5
   H2O + NAD + nonanal <-> 2 H+ + NADH + Nonanoate  (cytosol)
   Genes: NC_010628_1_1438406_1439881 or NC_010628_1_6551287_6552795

39. alcophosphamide:NAD+ oxidoreductase, EC 1.1.1.1
   H+ + NADH + Aldophosphamide <-> NAD + Alcophosphamide  (cytosol)
   Genes: NC_010628_1_7714506_7713340

40. carboxyphosphamide:NAD+ oxidoreductase, EC 1.2.1.5
   H2O + NAD + Aldophosphamide <-> 2 H+ + NADH + Carboxyphosphamide  (cytosol)
   Genes: NC_010628_1_1438406_1439881 or NC_010628_1_6551287_6552795

41. carboxyphosphamide:NADP+ oxidoreductase, EC 1.2.1.5
   H2O + NADP + Aldophosphamide <-> 2 H+ + NADPH + Carboxyphosphamide  (cytosol)
   Genes: NC_010628_1_1438406_1439881 or NC_010628_1_6551287_6552795

42. 2-phenyl-1,3-propanediol monocarbamate:NAD+ oxidoreductase, EC 1.1.1.1
   NAD + 2-Phenyl-1,3-propanediol monocarbamate <-> H+ + NADH + 3-Carbamoyl-2-phenylpropionaldehyde  (cytosol)
   Genes: NC_010628_1_7714506_7713340

43. 3-carbamoyl-2-phenylpropionaldehyde:NAD+ oxidoreductase, EC 1.2.1.5
   H2O + NAD + 3-Carbamoyl-2-phenylpropionaldehyde <-> 2 H+ + NADH + 3-Carbamoyl-2-phenylpropionic acid  (cytosol)
   Genes: NC_010628_1_1438406_1439881 or NC_010628_1_6551287_6552795

44. 4-hydroxy-5-phenyltetrahydro-1,3-oxazin-2-one:NAD+ oxidoreductase, EC 1.1.1.1
   NAD + 4-Hydroxy-5-phenyltetrahydro-1,3-oxazin-2-one <-> H+ + NADH + 5-Phenyl-1,3-oxazinane-2,4-dione  (cytosol)
   Genes: NC_010628_1_7714506_7713340

45. trans-3-Chloro-2-propene-1-ol:NAD+ oxidoreductase, EC 1.1.1.1
   NAD + trans-3-Chloro-2-propene-1-ol <-> H+ + NADH + 3-Chloroallyl aldehyde  (cytosol)
   Genes: NC_010628_1_7714506_7713340

46. cis-3-Chloro-2-propene-1-ol:NAD+ oxidoreductase, EC 1.1.1.1
   NAD + cis-3-Chloro-2-propene-1-ol <-> H+ + NADH + cis-3-Chloroallyl aldehyde  (cytosol)
   Genes: NC_010628_1_7714506_7713340

Genes: NC_010628_1_1438406_1439881, NC_010628_1_6551287_6552795, NC_010628_1_981508_982773, NC_010628_1_7714506_7713340, NC_010628_1_2990710_2989949, NC_010628_1_1438397_1439881, NC_010628_1_1438391_1439881, NC_010628_1_5750450_5749086, NC_010628_1_1438448_1439881

Subsystem: L-tryptophan degradation V (side chain pathway)